UTI89 (PaulineGHG/aucomana): sucrose biosynthesis II
Organism: an organism or community that the file does not name
5 reactions and 13 genes.

- α-D-glucopyranose 1-phosphate + H+ + UTP ⇌ UDP-α-D-glucose + diphosphate in the cytosol. putative UTP--glucose-1-phosphate uridylyltransferase, encoded by (UTI89_C1432) or (UTI89_C2314).
- D-glucopyranose + ATP → D-glucopyranose 6-phosphate + ADP + H+ in the cytosol. putative NAGC-like transcriptional regulator, encoded by (UTI89_C1781) or (UTI89_C1247) or (UTI89_C2720) or (UTI89_C0670) or (UTI89_C1393) or (UTI89_C1392) or (UTI89_C3652).
- D-glucopyranose 6-phosphate ⇌ β-D-fructofuranose 6-phosphate in the cytosol. glucose-6-phosphate isomerase, encoded by UTI89_C4593.
- α-D-glucopyranose 1-phosphate ⇌ D-glucopyranose 6-phosphate in the cytosol. phosphoglucomutase, encoded by (UTI89_C0693) or (UTI89_C3608).
- a plant soluble heteroglycan + D-glucopyranose ⇌ a plant soluble heteroglycan + maltose in the cytosol. 4-alpha-glucanotransferase, encoded by UTI89_C3917.

Genes: UTI89_C1432, UTI89_C2314, UTI89_C1781, UTI89_C1247, UTI89_C2720, UTI89_C0670, UTI89_C1393, UTI89_C1392, UTI89_C3652, UTI89_C4593, UTI89_C0693, UTI89_C3608, UTI89_C3917